KBase model GCF_000511305.1: Vitamin B6 metabolism
Organism: Rhodococcus pyridinivorans SB3094
6 reactions and 8 genes.
The model file names no subsystems; reactions are grouped by the subsystem or pathway that their identifiers have in BiGG, VMH, KEGG or MetaCyc, so a group may be only a fragment of its pathway.

1. D-erythrose 4-phosphate:NAD+ oxidoreductase, EC 1.2.1.72
   H2O + NAD + D-Erythrose4-phosphate → NADH + 2 H+ + 4-Phosphoerythronate  (cytosol)
   Genes: gap [Y013_RS02505]

2. Pyridoxamine-5'-phosphate:oxygen oxidoreductase (deaminating), EC 1.4.3.5
   H2O + O2 + Pyridoxamine phosphate → NH3 + Pyridoxal phosphate + H2O2  (cytosol)
   Genes: Y013_RS20855 and Y013_RS16380 and pdxH [Y013_RS19975]

3. O-Phospho-4-hydroxy-L-threonine phospho-lyase (adding water), EC 4.2.3.1
   H2O + 4-(Phosphonooxy)-threonine → Phosphate + 4-Hydroxy-L-threonine  (cytosol)
   Genes: thrC [Y013_RS23755]

4. Pyridoxal 5-phosphate synthase
   L-Glutamine + Glyceraldehyde3-phosphate + D-Ribulose5-phosphate → 3 H2O + Phosphate + Pyridoxal phosphate + L-Glutamate + H+  (cytosol)
   Genes: pdxT [Y013_RS02065] or pdxS [Y013_RS02045]

5. O-Phospho-4-hydroxy-L-threonine:2-oxoglutarate aminotransferase, EC 2.6.1.52
   2-Oxoglutarate + 4-(Phosphonooxy)-threonine ⇌ L-Glutamate + 2-Oxo-3-hydroxy-4-phosphobutanoate  (cytosol)
   Genes: serC [Y013_RS19965]

6. Pyridoxine 5-phosphate:oxygen oxidoreductase (deaminating), EC 1.4.3.5
   O2 + Pyridoxine phosphate → Pyridoxal phosphate + H2O2  (cytosol)
   Genes: Y013_RS20855 and Y013_RS16380 and pdxH [Y013_RS19975]